SRR9220611.asm1 (Gibbons-Lab/2021_microbiome_course_data): Pyrimidine catabolism
Organism: an organism or community that the file does not name
5 reactions and 3 genes.
The model file names no subsystems; reactions are grouped by the subsystem or pathway that their identifiers have in BiGG, VMH, KEGG or MetaCyc, so a group may be only a fragment of its pathway.

1. Dihydropyrimidinase (5,6-dihydrouracil) (DHPM1), EC 3.5.2.2
   5,6-dihydrouracil + H2O → N-Carbamoyl-beta-alanine + H+  (cytosol)
   Genes: k141_71_282
   Rhea 16121, 16122; KEGG R02269; MetaNetX MNXR97432

2. B-ureidopropionase (UPPN), EC 3.5.1.6
   N-Carbamoyl-beta-alanine + H2O + 2 H+ → Beta-Alanine + CO2 + Ammonium  (cytosol)
   Rhea 11184, 11185; KEGG R00905; MetaNetX MNXR96347

3. Dihydropyrimidinase (dihydrothymine) (DHPM2), EC 3.5.2.2
   5,6-Dihydrothymine + H2O → 3-Ureidoisobutyrate + H+  (cytosol)
   Genes: k141_71_282
   Rhea 37335, 37336; MetaNetX MNXR97433

4. Dihydrouracil dehydrogenase (NADP) (DURAD), EC 1.3.1.2
   5,6-dihydrouracil + NADP+ ⇌ H+ + NADPH + Uracil  (cytosol)
   Genes: k141_59_105 or (k141_0_54 and k141_59_105)
   Rhea 18093, 18094; KEGG R00978; MetaNetX MNXR97814

5. Dihydrothymin dehydrogenase (NADP) (DURAD2), EC 1.3.1.2
   5,6-Dihydrothymine + NADP+ ⇌ H+ + NADPH + Thymine  (cytosol)
   Genes: k141_59_105 or (k141_0_54 and k141_59_105)
   MetaNetX MNXR97815

Genes: k141_71_282, k141_59_105, k141_0_54